AGORA2 Staphylococcus aureus M1544: Glutamate metabolism
Organism: Staphylococcus aureus M1544
7 reactions and 10 genes.

reaction | equation | compartment | EC | gene rule | PMID
P5CD: 1-pyrroline-5-carboxylate dehydrogenase | 1-Pyrroline-5-carboxylate + 2 H2O + NAD+ → L-glutamate + H+ + NADH | cytosol | 1.5.1.12 | UEK_RS05295 | -
GLNS: Glutamine Synthetase | ATP + L-glutamate + Ammonium → ADP + L-glutamine + H+ + phosphate | cytosol | 6.3.1.2 | 1158502.3.1290_18.peg | -
GLUOX: L-Glutamate:NADP+ oxidoreductase (transaminating) | 2 L-glutamate + NADP+ ⇌ 2-Oxoglutarate + L-glutamine + H+ + NADPH | cytosol | 1.4.1.13 | (UEK_RS18345 or UEK_RS18340) and UEK_RS08490 | -
ALATA_D: D-alanine transaminase | 2-Oxoglutarate + D-alanine ⇌ D-Glutamate + Pyruvate | cytosol | 2.6.1.21 | UEK_RS15675 | -
GLUR: glutamate racemase | D-Glutamate ⇌ L-glutamate | cytosol | 5.1.1.3 | 1158502.3.1125.peg | -
GLUSx: glutamate synthase (NADH2) | 2-Oxoglutarate + L-glutamine + H+ + NADH → 2 L-glutamate + NAD+ | cytosol | 1.4.1.13 | 1158502.3.390_1.peg or 1158502.3.391_1.peg or 1158502.3.392_2.peg | -
PUTA3: 1-pyrroline-5-carboxylate dehydrogenase | L-Glutamate 5-semialdehyde + H2O + NAD+ → L-glutamate + 2 H+ + NADH | cytosol | 1.5.1.12 | UEK_RS05295 | -

Genes: UEK_RS15675, 1158502.3.1290_18.peg, UEK_RS18345, UEK_RS18340, UEK_RS08490, 1158502.3.1125.peg, 1158502.3.390_1.peg, 1158502.3.391_1.peg, 1158502.3.392_2.peg, UEK_RS05295